# Biosynthesis of amino acids - Streptomyces sp. SCPE 10
KEGG pathway stsc01230
Organism: Streptomyces sp. SCPE 10
Derived from the reference map by orthology, which does not show that the pathway is active here.
Only part of this genome's gene assignments is listed here.
Class: Pathway map

[Reactions]
- (2S,4S)-4-Hydroxy-2,3,4,5-tetrahydrodipicolinate => 2,3,4,5-Tetrahydrodipicolinate. 2,3,4,5-Tetrahydrodipicolinate + NAD+ + H2O <=> (2S,4S)-4-Hydroxy-2,3,4,5-tetrahydrodipicolinate + NADH + H+ (R04198, EC 1.17.1.8). Catalysed by 4-hydroxy-tetrahydrodipicolinate reductase: dapB (ACSP97_25930).
- (2S,4S)-4-Hydroxy-2,3,4,5-tetrahydrodipicolinate => 2,3,4,5-Tetrahydrodipicolinate. 2,3,4,5-Tetrahydrodipicolinate + NADP+ + H2O <=> (2S,4S)-4-Hydroxy-2,3,4,5-tetrahydrodipicolinate + NADPH + H+ (R04199, EC 1.17.1.8). Catalysed by 4-hydroxy-tetrahydrodipicolinate reductase: dapB.
- LL-2,6-Diaminoheptanedioate <=> meso-2,6-Diaminoheptanedioate (R02735, EC 5.1.1.7). Catalysed by diaminopimelate epimerase: dapF (ACSP97_26200).
- 2,3,4,5-Tetrahydrodipicolinate => N-Succinyl-2-L-amino-6-oxoheptanedioate. Succinyl-CoA + 2,3,4,5-Tetrahydrodipicolinate + H2O <=> CoA + N-Succinyl-2-L-amino-6-oxoheptanedioate (R04365, EC 2.3.1.117). Catalysed by 2,3,4,5-tetrahydropyridine-2,6-dicarboxylate N-succinyltransferase: dapD (ACSP97_09505).
- N-Acetyl-L-glutamate => N-Acetyl-L-glutamate 5-phosphate. ATP + N-Acetyl-L-glutamate <=> ADP + N-Acetyl-L-glutamate 5-phosphate (R02649, EC 2.7.2.8). Catalysed by acetylglutamate kinase: argB (ACSP97_07905).
- N-Acetyl-L-glutamate 5-phosphate => N-Acetyl-L-glutamate 5-semialdehyde. N-Acetyl-L-glutamate 5-semialdehyde + Orthophosphate + NADP+ <=> N-Acetyl-L-glutamate 5-phosphate + NADPH + H+ (R03443, EC 1.2.1.38). Catalysed by N-acetyl-gamma-glutamyl-phosphate reductase: argC (ACSP97_07915).
- 2-Dehydro-3-deoxy-D-arabino-heptonate 7-phosphate => 3-Dehydroquinate. 2-Dehydro-3-deoxy-D-arabino-heptonate 7-phosphate <=> 3-Dehydroquinate + Orthophosphate (R03083, EC 4.2.3.4). Catalysed by 3-dehydroquinate synthase: aroB (ACSP97_07430).
- Glycerone phosphate <=> D-Glyceraldehyde 3-phosphate. D-Glyceraldehyde 3-phosphate <=> Glycerone phosphate (R01015, EC 5.3.1.1). Catalysed by triosephosphate isomerase (TIM): tpiA (ACSP97_09640).
- Phosphoenolpyruvate => Pyruvate. ATP + Pyruvate <=> ADP + Phosphoenolpyruvate (R00200, EC 2.7.1.40). Catalysed by pyruvate kinase: pyk (ACSP97_10005), pyk (ACSP97_24450).
- L-Methionine => S-Adenosyl-L-methionine. Orthophosphate + Diphosphate + S-Adenosyl-L-methionine <=> ATP + L-Methionine + H2O (R00177, EC 2.5.1.6). Catalysed by S-adenosylmethionine synthetase: metK (ACSP97_01910), metK (ACSP97_07340).
- O-Phospho-L-serine => L-Serine. O-Phospho-L-serine + H2O <=> L-Serine + Orthophosphate (R00582, EC 3.1.3.3). Catalysed by phosphoserine phosphatase: serB (ACSP97_09045).
